Riboflavin metabolism - Limnohabitans sp. TEGF004
KEGG pathway limt00740
Organism: Limnohabitans sp. TEGF004 (Prokaryotes > Bacteria > Betaproteobacteria > Limnohabitans)
Genes are placed on KEGG's reference pathway by orthology. The organism may not use every step.
Only part of this genome's gene assignments is listed here.
Class: Metabolism > Metabolism of cofactors and vitamins

Riboflavin biosynthesis, plants and bacteria, GTP => riboflavin/FMN/FAD (module M00125, complete in this genome):
Step 1: GTP => 2,5-Diamino-6-(5-phospho-D-ribosylamino)pyrimidin-4(3H)-one. GTP + 4 H2O <=> Formate + 2,5-Diamino-6-(5-phospho-D-ribosylamino)pyrimidin-4(3H)-one + 2 Orthophosphate (R00425, EC 3.5.4.25). Catalysed by 3,4-dihydroxy 2-butanone 4-phosphate synthase / GTP cyclohydrolase II: ribB (LTEGF4_15680).
Step 2: 2,5-Diamino-6-(5-phospho-D-ribosylamino)pyrimidin-4(3H)-one => 5-Amino-6-(5'-phosphoribosylamino)uracil. 2,5-Diamino-6-(5-phospho-D-ribosylamino)pyrimidin-4(3H)-one + H2O <=> 5-Amino-6-(5'-phosphoribosylamino)uracil + Ammonia (R03459, EC 3.5.4.26). Catalysed by diaminohydroxyphosphoribosylaminopyrimidine deaminase / 5-amino-6-(5-phosphoribosylamino)uracil reductase: ribD (LTEGF4_15660).
Step 3: 5-Amino-6-(5'-phosphoribosylamino)uracil => 5-Amino-6-(5'-phospho-D-ribitylamino)uracil. 5-Amino-6-(5'-phospho-D-ribitylamino)uracil + NADP+ <=> 5-Amino-6-(5'-phosphoribosylamino)uracil + NADPH + H+ (R03458, EC 1.1.1.193). Catalysed by diaminohydroxyphosphoribosylaminopyrimidine deaminase / 5-amino-6-(5-phosphoribosylamino)uracil reductase: ribD.
Step 4: 5-Amino-6-(5'-phospho-D-ribitylamino)uracil => 5-Amino-6-(1-D-ribitylamino)uracil. Reaction R07280.
Step 5: New starting compound: D-Ribulose 5-phosphate => L-3,4-Dihydroxybutan-2-one 4-phosphate. D-Ribulose 5-phosphate <=> L-3,4-Dihydroxybutan-2-one 4-phosphate + Formate (R07281, EC 4.1.99.12). Catalysed by 3,4-dihydroxy 2-butanone 4-phosphate synthase / GTP cyclohydrolase II: ribB.
Step 6: 5-Amino-6-(1-D-ribitylamino)uracil + L-3,4-Dihydroxybutan-2-one 4-phosphate => 6,7-Dimethyl-8-(D-ribityl)lumazine. 5-Amino-6-(1-D-ribitylamino)uracil + L-3,4-Dihydroxybutan-2-one 4-phosphate <=> 6,7-Dimethyl-8-(D-ribityl)lumazine + 2 H2O + Orthophosphate (R04457, EC 2.5.1.78). Catalysed by 6,7-dimethyl-8-ribityllumazine synthase: ribH (LTEGF4_15690).
Step 7: 6,7-Dimethyl-8-(D-ribityl)lumazine => Riboflavin. 2 6,7-Dimethyl-8-(D-ribityl)lumazine <=> Riboflavin + 5-Amino-6-(1-D-ribitylamino)uracil (R00066, EC 2.5.1.9). Catalysed by riboflavin synthase: ribE (LTEGF4_15670).
Step 8: Riboflavin => FMN. Reaction R00549.
Step 9: FMN => FAD. Reaction R00161.

Modules complete in this genome:
- Riboflavin biosynthesis, plants and bacteria, GTP => riboflavin/FMN/FAD (M00125)
